One subsystem of Path2Models BMID000000141491, a genome-scale metabolic model of Herminiimonas arsenicoxydans: 35 reactions and 49 genes.
The model assigns no subsystems; reactions are grouped by the KEGG pathway of their KEGG reaction, so a group may be only a fragment of its pathway. Arrows are two-way because the pipeline did not curate directions.

1. D-fructose-1,6-bisphosphate D-glyceraldehyde-3-phosphate-lyase (glycerone-phosphate-forming), EC 4.1.2.13
   D-fructofuranose 1,6-bisphosphate(4-) <=> D-glyceraldehyde 3-phosphate + glycerone phosphate  (intracellular)
   Genes: HEAR2609 or MetaCyc_GJCA_27_MONOMER or MetaCyc_GJCA_2511_MONOMER
   KEGG R01068, R01070

2. D-glyceraldehyde-3-phosphate:NAD+ oxidoreductase (phosphorylating), EC 1.2.1.12, 1.2.1.13, 1.2.1.59
   H(+) + NADH(2-) + 3-phosphonato-D-glyceroyl phosphate(4-) <=> D-glyceraldehyde 3-phosphate + NAD(+) + phosphate  (intracellular)
   Genes: HEAR0850 or MetaCyc_GJCA_811_MONOMER
   KEGG R01061

3. D-glyceraldehyde-3-phosphate aldose-ketose-isomerase, EC 5.3.1.1
   glycerone phosphate <=> D-glyceraldehyde 3-phosphate  (intracellular)
   Genes: HEAR1828 or MetaCyc_GJCA_1766_MONOMER
   KEGG R01015

4. D-glyceraldehyde-3-phosphate:NADP+ oxidoreductase (phosphorylating), EC 1.2.1.13, 1.2.1.59
   H(+) + 3-phosphonato-D-glyceroyl phosphate(4-) + NADPH <=> NADP(+) + D-glyceraldehyde 3-phosphate + phosphate  (intracellular)
   Genes: HEAR0850
   KEGG R01063

5. D-glyceraldehyde-3-phosphate:ferredoxin oxidoreductase, EC 1.2.7.5, 1.2.7.6
   2 H(+) + 3-phospho-D-glycerate + 2 reduced ferredoxin <=> 2 oxidized ferredoxin + H2O + D-glyceraldehyde 3-phosphate  (intracellular)
   KEGG R07159

6. pyruvate:ferredoxin 2-oxidoreductase (CoA-acetylating), EC 1.2.7.-, 1.2.7.1
   H(+) + CO(2) + reduced ferredoxin + acetyl-CoA(4-) <=> CoA + oxidized ferredoxin + pyruvate  (intracellular)
   Genes: HEAR0746 or HEAR0747 or HEAR0748 or HEAR1770 or HEAR3352
   KEGG R01196

7. pyruvate:thiamin diphosphate acetaldehydetransferase (decarboxylating), EC 1.2.4.1, 2.2.1.6, 4.1.1.1
   H(+) + H(+) + pyruvate + Thiamine diphosphate <=> CO(2) + 2-Hydroxyethyl-ThPP  (intracellular)
   Genes: HEAR0746 or HEAR1237 or HEAR1238 or HEAR0747 or HEAR0748 or HEAR1770 or HEAR3352 or MetaCyc_GJCA_714_MONOMER
   KEGG R00014

8. R03270, EC 1.2.4.1
   H(+) + [Dihydrolipoyllysine-residue acetyltransferase] S-acetyldihydrolipoyllysine + Thiamine diphosphate <=> 2-Hydroxyethyl-ThPP + Enzyme N6-(lipoyl)lysine  (intracellular)
   Genes: HEAR0746 or HEAR0747 or HEAR0748 or HEAR1770 or HEAR3352
   KEGG R03270

9. enzyme N6-(dihydrolipoyl)lysine:NAD+ oxidoreductase, EC 1.8.1.4
   H(+) + NADH(2-) + Enzyme N6-(lipoyl)lysine <=> dihydrolipoylprotein + NAD(+)  (intracellular)
   Genes: HEAR0748 or HEAR1770 or HEAR3352 or HEAR1771 or HEAR1772 or HEAR0746 or HEAR0747
   KEGG R07618

10. acetyl-CoA:enzyme N6-(dihydrolipoyl)lysine S-acetyltransferase, EC 2.3.1.12
   dihydrolipoylprotein + acetyl-CoA(4-) <=> CoA + [Dihydrolipoyllysine-residue acetyltransferase] S-acetyldihydrolipoyllysine  (intracellular)
   Genes: HEAR0747 or HEAR0746 or HEAR0748 or HEAR1770 or HEAR3352
   KEGG R02569

11. ethanol:NAD+ oxidoreductase, EC 1.1.1.1, 1.1.1.6, 1.1.1.71, 1.1.1.78
   H(+) + NADH(2-) + acetaldehyde <=> ethanol + NAD(+)  (intracellular)
   Genes: HEAR0089 or HEAR1070 or HEAR2039 or HEAR2367 or MetaCyc_GJCA_2279_MONOMER
   KEGG R00754

12. Ethanol:NADP+ oxidoreductase, EC 1.1.1.1, 1.1.1.184, 1.1.1.191, 1.1.1.2, 1.1.1.21, 1.1.1.215, 1.1.1.263, 1.1.1.265, 1.1.1.283, 1.1.1.71, 1.1.1.72, 1.1.1.79, 1.1.1.91
   H(+) + NADPH + acetaldehyde <=> ethanol + NADP(+)  (intracellular)
   Genes: HEAR0089 or HEAR1070 or HEAR2039 or HEAR2367
   KEGG R00746

13. ethanol:cytochrome c oxidoreductase, EC 1.1.2.8
   2 H(+) + 2 ferrocytochrome c + acetaldehyde <=> 2 ferricytochrome c + ethanol  (intracellular)
   Genes: HEAR0089 or HEAR1070 or HEAR2039 or HEAR2367
   KEGG R05198

14. ethanol:cytochrome c oxidoreductase, EC 1.1.2.7
   2 H(+) + 2 a reduced cytochrome cL + acetaldehyde <=> ethanol + 2 Cytochrome cL  (intracellular)
   Genes: HEAR0089 or HEAR1070 or HEAR2039 or HEAR2367
   KEGG R09127

15. (S)-Lactate:NAD+ oxidoreductase, EC 1.1.1.27
   H(+) + NADH(2-) + pyruvate <=> (S)-lactate + NAD(+)  (intracellular)
   Genes: HEAR1710
   KEGG R00703

16. Acetaldehyde:NAD+ oxidoreductase, EC 1.17.1.4, 1.2.1.18, 1.2.1.19, 1.2.1.21, 1.2.1.22, 1.2.1.24, 1.2.1.28, 1.2.1.3, 1.2.1.31, 1.2.1.32, 1.2.1.36, 1.2.1.39, 1.2.1.41, 1.2.1.46, 1.2.1.47, 1.2.1.48, 1.2.1.5, 1.2.1.69, 1.2.1.8, 1.5.1.12
   H2O + acetaldehyde + NAD(+) <=> 2 H(+) + NADH(2-) + acetate  (intracellular)
   Genes: MetaCyc_GJCA_2571_MONOMER
   KEGG R00710

17. Acetate:CoA ligase (AMP-forming), EC 6.2.1.1
   diphosphate(3-) + AMP + acetyl-CoA(4-) <=> CoA + acetate + ATP  (intracellular)
   Genes: HEAR0921 or MetaCyc_GJCA_879_MONOMER
   KEGG R00235

18. Acetate:CoA ligase (ADP-forming), EC 6.2.1.13
   CoA + acetate + ATP <=> acetyl-CoA(4-) + ADP + phosphate  (intracellular)
   Genes: HEAR0921
   KEGG R00229

19. ATP:oxaloacetate carboxy-lyase (transphosphorylating;phosphoenolpyruvate-forming), EC 4.1.1.49
   CO(2) + ADP + phosphoenolpyruvate <=> ATP + oxaloacetate  (intracellular)
   Genes: HEAR1006
   KEGG R00341

20. GTP:oxaloacetate carboxy-lyase (adding GTP;phosphoenolpyruvate-forming), EC 4.1.1.32
   H(+) + oxaloacetate + GTP <=> CO(2) + GDP(2-) + phosphoenolpyruvate  (intracellular)
   Genes: HEAR1006
   KEGG R00431

21. ITP:oxaloacetate carboxy-lyase (adding ITP; phosphoenolpyruvate-forming), EC 4.1.1.32, 4.1.1.49
   H(+) + CO(2) + phosphoenolpyruvate + IDP <=> ITP(3-) + oxaloacetate  (intracellular)
   Genes: HEAR1006
   KEGG R00726

22. ATP:pyruvate 2-O-phosphotransferase, EC 2.7.1.40
   pyruvate + ATP <=> H(+) + ADP + phosphoenolpyruvate  (intracellular)
   Genes: HEAR0336 or HEAR1260 or HEAR1352 or MetaCyc_GJCA_325_MONOMER
   KEGG R00200

23. 2-phospho-D-glycerate hydro-lyase (phosphoenolpyruvate-forming), EC 4.2.1.11
   H2O + phosphoenolpyruvate <=> 2-phospho-D-glycerate  (intracellular)
   Genes: HEAR2188 or MetaCyc_GJCA_2106_MONOMER
   KEGG R00658

24. 2-Phospho-D-glycerate 2,3-phosphomutase, EC 5.4.2.1, 5.4.2.4
   3-phospho-D-glycerate <=> 2-phospho-D-glycerate  (intracellular)
   Genes: HEAR0251 or HEAR1955 or HEAR2975 or HEAR3261 or MetaCyc_GJCA_245_MONOMER or MetaCyc_GJCA_915_MONOMER or MetaCyc_GJCA_2866_MONOMER or MetaCyc_GJCA_3153_MONOMER
   KEGG R01518

25. D-Fructose-1,6-bisphosphate 1-phosphohydrolase, EC 3.1.3.11
   H2O + D-fructofuranose 1,6-bisphosphate(4-) <=> beta-D-fructofuranose 6-phosphate(2-) + phosphate  (intracellular)
   Genes: HEAR0572 or MetaCyc_GJCA_544_MONOMER
   KEGG R00762, R04780

26. alpha-D-Glucose 6-phosphate ketol-isomerase, EC 5.3.1.9
   beta-D-fructofuranose 6-phosphate(2-) <=> alpha-D-glucose 6-phosphate(2-)  (intracellular)
   Genes: HEAR1085 or MetaCyc_GJCA_1042_MONOMER
   KEGG R02740

27. alpha-D-Glucose 1-phosphate 1,6-phosphomutase, EC 5.4.2.10, 5.4.2.2, 5.4.2.5, 5.4.2.6, 5.4.2.8
   alpha-D-glucose 6-phosphate(2-) <=> alpha-D-glucose 1-phosphate(2-)  (intracellular)
   Genes: HEAR2721 or MetaCyc_GJCA_2621_MONOMER
   KEGG R00959

28. alpha-D-Glucose 6-phosphate ketol-isomerase, EC 5.1.3.15, 5.3.1.9
   alpha-D-glucose 6-phosphate(2-) <=> beta-D-glucose 6-phosphate(2-)  (intracellular)
   Genes: HEAR1085
   KEGG R02739

29. D-glucose-6-phosphate aldose-ketose-isomerase, EC 5.3.1.9
   beta-D-fructofuranose 6-phosphate(2-) <=> beta-D-glucose 6-phosphate(2-)  (intracellular)
   Genes: HEAR1085 or MetaCyc_GJCA_1042_MONOMER
   KEGG R00771, R03321

30. ATP:beta-D-glucose 6-phosphotransferase, EC 2.7.1.1, 2.7.1.2
   H(+) + beta-D-glucose 6-phosphate(2-) + ADP <=> beta-D-glucose + ATP  (intracellular)
   KEGG R01600

31. D-glucose 1-epimerase, EC 5.1.3.3
   beta-D-glucose <=> alpha-D-glucose  (intracellular)
   KEGG R01602

32. ATP:D-fructose-6-phosphate 1-phosphotransferase, EC 2.7.1.11
   H(+) + D-fructofuranose 1,6-bisphosphate(4-) + ADP <=> ATP + beta-D-fructofuranose 6-phosphate(2-)  (intracellular)
   Genes: HEAR0572
   KEGG R00756, R04779

33. ADP:D-fructose-6-phosphate 1-phosphotransferase, EC 2.7.1.146
   H(+) + AMP + D-fructofuranose 1,6-bisphosphate(4-) <=> ADP + beta-D-fructofuranose 6-phosphate(2-)  (intracellular)
   Genes: HEAR0572
   KEGG R05805, R09084

34. 3-phospho-D-glycerate 1,2-phosphomutase, EC 5.4.2.1, 5.4.2.4
   H(+) + 2,3-bisphosphonato-D-glycerate(5-) <=> 3-phosphonato-D-glyceroyl phosphate(4-)  (intracellular)
   Genes: MetaCyc_GJCA_245_MONOMER
   KEGG R01662

35. ATP:3-phospho-D-glycerate 1-phosphotransferase, EC 2.7.2.3
   3-phosphonato-D-glyceroyl phosphate(4-) + ADP <=> 3-phospho-D-glycerate + ATP  (intracellular)
   Genes: HEAR2610 or MetaCyc_GJCA_2512_MONOMER
   KEGG R01512

Subsystem: Glycolysis / Gluconeogenesis